# Taurine and hypotaurine metabolism - Microbacterium sp. PAMC 28756
KEGG pathway mip00430
Organism: Microbacterium sp. PAMC 28756 (Prokaryotes > Bacteria > Actinomycetota > Microbacterium)
Projected from a reference pathway through KEGG orthologs, so not all of it need apply to this organism.
Class: Metabolism > Metabolism of other amino acids

## Phosphate acetyltransferase-acetate kinase pathway, acetyl-CoA => acetate (module M00579, complete in this genome)
1) Acetyl-CoA <=> Acetyl phosphate. Acetyl-CoA + Orthophosphate <=> CoA + Acetyl phosphate (R00230, EC 2.3.1.8). Catalysed by phosphate acetyltransferase: AXH82_02415.
2) Acetyl phosphate <=> Acetate. ATP + Acetate <=> ADP + Acetyl phosphate (R00315, EC 2.7.2.1). Catalysed by acetate kinase: AXH82_02410.

## Further reactions
- L-Cysteate => Taurine. L-Cysteate <=> Taurine + CO2 (R01682, EC 4.1.1.15). Catalysed by glutamate decarboxylase: AXH82_04650.
- 2-Oxoglutarate + Taurine => L-Glutamate + Sulfoacetaldehyde. Taurine + 2-Oxoglutarate <=> Sulfoacetaldehyde + L-Glutamate (R01684, EC 2.6.1.55). Catalysed by taurine---2-oxoglutarate transaminase: AXH82_03820.
- Taurine => 5-L-Glutamyl-taurine. (5-L-Glutamyl)-peptide + Taurine <=> Peptide + 5-L-Glutamyl-taurine (R01687, EC 2.3.2.2). Catalysed by gamma-glutamyltranspeptidase / glutathione hydrolase: AXH82_05490.
- L-Alanine <=> Pyruvate. L-Alanine + NAD+ + H2O <=> Pyruvate + Ammonia + NADH + H+ (R00396, EC 1.4.1.1). Catalysed by alanine dehydrogenase: AXH82_02740.
- 3-Sulfino-L-alanine => Hypotaurine. 3-Sulfino-L-alanine <=> Hypotaurine + CO2 (R02466, EC 4.1.1.15). Catalysed by glutamate decarboxylase: AXH82_04650.

## Compounds on the reference map, across all species
Pyruvate; Acetyl-CoA; L-Glutamate; 2-Oxoglutarate; Acetate; L-Alanine; Acetaldehyde; Sulfite; L-Cysteine; Acetyl phosphate; Taurine; L-Cysteate; Hypotaurine; Sulfoacetaldehyde; 3-Sulfino-L-alanine; Cysteamine; Taurocyamine; N-Phosphotaurocyamine; Taurocholate; 2-Hydroxyethanesulfonate; 5-L-Glutamyl-taurine; Aminoacetaldehyde; Sulfoacetate; Sulfoacetyl-CoA

## Modules complete in this genome
- Phosphate acetyltransferase-acetate kinase pathway, acetyl-CoA => acetate (M00579)

## Related pathways
- Cysteine and methionine metabolism; Cyanoamino acid metabolism; Glutathione metabolism; Pyruvate metabolism; Sulfur metabolism
